One subsystem of 195.2559 (emmamglass/ProbioticsAndWomensHealth), a genome-scale metabolic model of Campylobacter coli: 9 reactions and 10 genes.
The model file names no subsystems; reactions are grouped by the subsystem or pathway that their identifiers have in BiGG, VMH, KEGG or MetaCyc, so a group may be only a fragment of its pathway.
Identifiers like crx:CRECT_1183 are KEGG genes, often of other species, which seem to stand in for this genome's matching genes.

1. 2-hydroxy-6-ketononotrienedioate hydrolase, EC 3.7.1.-, 3.7.1.14
   2-Hydroxy-6-ketononatrienedioate + H2O → Oxopent-4-enoate + H+ + Fumarate  (cytosol)
   Genes: crx:CRECT_1183

2. 2-Hydroxy-6-Oxonona-2,4-Diene-1,9-Dioate Succinylhydrolase, EC 3.7.1.-, 3.7.1.14
   2-Hydroxy-6-oxonona-2,4-diene-1,9-dioate + H2O → Succinate + H+ + Oxopent-4-enoate  (cytosol)
   Genes: crx:CRECT_1183

3. N-Benzoylglycine amidohydrolase, EC 3.5.1.32
   Hippurate + H2O ⇌ Glycine + Benzoate  (cytosol)
   Genes: thd:BHV28_17330

4. Phenylalanine Transaminase, EC 2.6.1.1, 2.6.1.5, 2.6.1.57
   Phenylpyruvate + L-Glutamate ⇌ L-Phenylalanine + 2-Oxoglutarate  (cytosol)
   Genes: ccc:G157_07065 or ccc:G157_05110

5. L-Phenylalanine:oxygen 2-oxidoreductase (decarboxylating), EC 1.11.1.21, 1.11.1.7, 1.13.12.9
   O2 + L-Phenylalanine → 2-Phenylacetamide + H2O + CO2  (cytosol)

6. 2-phenylacetamide amidohydrolase, EC 3.5.1.4
   2-Phenylacetamide + H2O + H+ ⇌ NH3 + PACT  (cytosol)
   Genes: lagg:B0E33_10030 or vei:Veis_0353

7. Phenylacetate-Coa Ligase, EC 6.2.1.30
   PACT + ATP + CoA → Phenylacetyl-CoA + PPi + AMP + 2 H+  (cytosol)
   Genes: dwd:DSCW_47150 or dov:DSCO28_35770 or dba:Dbac_1405

8. 3-Hydroxyadipyl-Coa Dehydrogenase, EC 1.1.1.157, 1.1.1.35
   (3S)-3-Hydroxyadipyl-CoA + NAD ⇌ 3-Oxoadipyl-CoA + NADH + H+  (cytosol)
   Genes: cjz:M635_02310

9. Succinyl-CoA:acetyl-CoA C-acyltransferase, EC 2.3.1.-, 2.3.1.16, 2.3.1.174
   Acetyl-CoA + Succinyl-CoA ⇌ 3-Oxoadipyl-CoA + CoA  (cytosol)

Subsystem: Phenylalanine metabolism